Cardiolipin Biosynthesis CL(16:0/20:0/i-20:0/a-21:0) (SMP0206967)

Organism: Homo sapiens
Category: Metabolite Pathway / Metabolic

Summary
Cardiolipin (CL) is an important component of the inner mitochondrial membrane where it constitutes about 20% of the total lipid composition. It is essential for the optimal function of numerous enzymes that are involved in mitochondrial energy metabolism (Wikipedia). Cardiolipin biosynthesis occurs mainly in the mitochondria, but there also exists an alternative synthesis route for CDP-diacylglycerol that takes place in the endoplasmic reticulum. This second route may supplement this pathway. All membrane-localized enzymes are coloured dark green in the image. First, dihydroxyacetone phosphate (or glycerone phosphate) from glycolysis is used by the cytosolic enzyme glycerol-3-phosphate dehydrogenase [NAD(+)] to synthesize sn-glycerol 3-phosphate. Second, the mitochondrial outer membrane enzyme glycerol-3-phosphate acyltransferase esterifies an acyl-group to the sn-1 position of sn-glycerol 3-phosphate to form 1-acyl-sn-glycerol 3-phosphate (lysophosphatidic acid or LPA). Third, the enzyme 1-acyl-sn-glycerol-3-phosphate acyltransferase converts LPA into phosphatidic acid (PA or 1,2-diacyl-sn-glycerol 3-phosphate) by esterifying an acyl-group to the sn-2 position of the glycerol backbone. PA is then transferred to the inner mitochondrial membrane to continue cardiolipin synthesis. Fourth, magnesium-dependent phosphatidate cytidylyltransferase catalyzes the conversion of PA into CDP-diacylglycerol. Fifth, CDP-diacylglycerol--glycerol-3-phosphate 3-phosphatidyltransferase synthesizes phosphatidylglycerophosphate (PGP). Sixth, phosphatidylglycerophosphatase and protein-tyrosine phosphatase dephosphorylates PGP to form phosphatidylglycerol (PG). Last, cardiolipin synthase catalyzes the synthesis of cardiolipin by transferring a phosphatidyl group from a second CDP-diacylglycerol to PG. It requires a divalent metal cation cofactor.

Proteins
Glycerol-3-phosphate dehydrogenase [NAD(+)], cytoplasmic (GPD1, P21695); 1-Acyl-sn-glycerol-3-phosphate acyltransferase epsilon (AGPAT5, Q9NUQ2); Phosphatidate cytidylyltransferase 2 (CDS2, O95674); CDP-diacylglycerol--glycerol-3-phosphate 3-phosphatidyltransferase, mitochondrial (PGS1, Q32NB8); Phosphatidylglycerophosphatase and protein-tyrosine phosphatase 1 (PTPMT1, Q8WUK0); Cardiolipin synthase (CRLS1, Q9UJA2); Glycerol-3-phosphate acyltransferase

Genes in the diagram
GPAM

Metabolites
CDP-DG(16:0/20:0); CDP-DG(i-20:0/a-21:0); Coenzyme A; Cytidine monophosphate; Cytidine triphosphate; Dihydroxyacetone phosphate; Eicosanoyl-CoA; Glycerol 3-phosphate; Hydrogen Ion; LysoPA(16:0/0:0); NAD; NADH; PA(16:0/20:0); PG(16:0/16:0); PGP(16:0/20:0); Phosphate; Pyrophosphate; Water

Reactions among these elements
1. Dihydroxyacetone phosphate + NADH => Glycerol 3-phosphate + NAD; catalyst: Glycerol-3-phosphate dehydrogenase [NAD(+)], cytoplasmic (GPD1)
2. CDP-DG(16:0/20:0) + Glycerol 3-phosphate => PGP(16:0/20:0) + Cytidine monophosphate; catalyst: CDP-diacylglycerol--glycerol-3-phosphate 3-phosphatidyltransferase, mitochondrial
3. LysoPA(16:0/0:0) + Eicosanoyl-CoA => Coenzyme A + PA(16:0/20:0); catalyst: 1-Acyl-sn-glycerol-3-phosphate acyltransferase epsilon

References
PMID 16678169, PMID 21173190, PMID 22409430, PMID 18238778, PMID 16460752, PMID 24549054, PMID 7772607, PMID 14702039, PMID 17974005